L-methionine degradation II in an organism or community that the file does not name
Subsystem of SRR22360825_bin.2 (ParkinsonLab/Chicken_microbiome), a genome-scale metabolic model of an organism or community that the file does not name. It holds 4 reactions and 1 gene.

- H2O + L-Methionine → NH3 + MTTL + 2-Oxobutyrate in the cytosol. L-methionine methanethiol-lyase (deaminating;2-oxobutanoate-forming) (EC 4.4.1.11), encoded by k141_154584_736_1974. KEGG R00654; MetaNetX MNXR101474.
- H2O + Selenomethionine ⇌ NH3 + 2-Oxobutyrate + Methaneselenol in the cytosol. Selenomethionine methanethiol-lyase (deaminating) (EC 4.4.1.11), encoded by k141_154584_736_1974. KEGG R04770; MetaNetX MNXR109104.
- L-Methionine ⇌ MTTL + 2-Aminobut-2-enoate in the cytosol. L-methionine methanethiol-lyase (EC 4.4.1.11), encoded by k141_154584_736_1974. KEGG R08635; MetaNetX MNXR112155.
- H2O + 2-Aminobut-2-enoate → NH3 + 2-Oxobutyrate in the cytosol. 2-Aminobut-2-enoate aminohydrolase (spontaneous) (EC 4.4.1.11), encoded by k141_154584_736_1974. KEGG R08637; MetaNetX MNXR112157.